Transport, Outer Membrane Porin in an organism or community that the file does not name (part 2 of 2)
Subsystem of iEC1364_W_unique_geranyl (ivanmm25/FLYCOP_tools), a genome-scale metabolic model of an organism or community that the file does not name. It holds 281 reactions and 9 genes.
The model file names no subsystems; reactions are grouped by the subsystem or pathway that their identifiers have in BiGG, VMH, KEGG or MetaCyc, so a group may be only a fragment of its pathway.

- Hydrogen [extracellular space] ⇌ Hydrogen [periplasm]. Hydrogen transport via diffusion (extracellular to periplasm), encoded by ECW_m0355 or ECW_m1039 or ECW_m1509 or ECW_m2416.
- Mercury charged 2 [extracellular space] ⇌ Mercury charged 2 [periplasm]. Mercury (Hg+2) transport via diffusion (extracellular to periplasm), encoded by ECW_m0355 or ECW_m1039 or ECW_m1509 or ECW_m2416.
- L-Histidine [extracellular space] ⇌ L-Histidine [periplasm]. L-histidine transport via diffusion (extracellular to periplasm), encoded by ECW_m0355 or ECW_m1039 or ECW_m1509 or ECW_m2416.
- 3-hydroxycinnamic acid [extracellular space] ⇌ 3-hydroxycinnamic acid [periplasm]. 3-hydroxycinnamic acid transport via diffusion (extracellular to periplasm), encoded by ECW_m0355 or ECW_m1039 or ECW_m1509 or ECW_m2416.
- Glycine betaine [extracellular space] ⇌ Glycine betaine [periplasm]. Glycine betaine transport via diffusion (extracellular to periplasm), encoded by ECW_m0355 or ECW_m1039 or ECW_m1509 or ECW_m2416.
- L-Homoserine [extracellular space] ⇌ L-Homoserine [periplasm]. L-homoserine transport via diffusion (extracellular to periplasm), encoded by ECW_m0355 or ECW_m1039 or ECW_m1509 or ECW_m2416.
- Glycerol 2-phosphate [extracellular space] ⇌ Glycerol 2-phosphate [periplasm]. Glycerol-2-phosphate transport via diffusion (extracellular to periplasm), encoded by ECW_m2416 or ECW_m0355 or ECW_m1039 or ECW_m1509.
- 3-(3-hydroxy-phenyl)propionate [extracellular space] ⇌ 3-(3-hydroxy-phenyl)propionate [periplasm]. 3-(3-hydroxyphenyl)propionate transport via diffusion (extracellular to periplasm), encoded by ECW_m1039 or ECW_m1509 or ECW_m2416 or ECW_m0355.
- Hexanoate (n-C6:0) [extracellular space] ⇌ Hexanoate (n-C6:0) [periplasm]. Hexanoate transport via diffusion (extracellular to periplasm), encoded by ECW_m2416 or ECW_m0355 or ECW_m1039 or ECW_m1509.
- Glycerol 3-phosphate [extracellular space] ⇌ Glycerol 3-phosphate [periplasm]. Glycerol-3-phosphate transport via diffusion (extracellular to periplasm), encoded by ECW_m0355 or ECW_m1039 or ECW_m1509 or ECW_m2416.
- IMP [extracellular space] ⇌ IMP [periplasm]. IMP transport via diffusion (extracellular to periplasm), encoded by ECW_m0355 or ECW_m1039 or ECW_m1509 or ECW_m2416.
- Hypoxanthine [extracellular space] ⇌ Hypoxanthine [periplasm]. Hypoxanthine transport via diffusion (extracellular to periplasm), encoded by ECW_m0355 or ECW_m1039 or ECW_m1509 or ECW_m2416.
- H+ [extracellular space] ⇌ H+ [periplasm]. Proton transport via diffusion (extracellular to periplasm), encoded by ECW_m1039 or ECW_m1509 or ECW_m2416 or ECW_m0355.
- Indole [extracellular space] ⇌ Indole [periplasm]. Indole transport via diffusion (extracellular to periplasm), encoded by ECW_m0355 or ECW_m1039 or ECW_m1509 or ECW_m2416.
- Myo-Inositol [extracellular space] ⇌ Myo-Inositol [periplasm]. Inositol transport via diffusion (extracellular to periplasm), encoded by ECW_m0355 or ECW_m1039 or ECW_m1509 or ECW_m2416.
- (R)-Glycerate [extracellular space] ⇌ (R)-Glycerate [periplasm]. D-glycerate transport via diffusion (extracellular to periplasm), encoded by ECW_m0355 or ECW_m1039 or ECW_m1509 or ECW_m2416.
- Isethionic acid [extracellular space] ⇌ Isethionic acid [periplasm]. Isethionate transport via diffusion (extracellular to periplasm), encoded by ECW_m0355 or ECW_m1039 or ECW_m1509 or ECW_m2416.
- L-Idonate [extracellular space] ⇌ L-Idonate [periplasm]. L-idonate transport via diffusion (extracellular to periplasm), encoded by ECW_m0355 or ECW_m1039 or ECW_m1509 or ECW_m2416.
- L-Isoleucine [extracellular space] ⇌ L-Isoleucine [periplasm]. L-isoleucine transport via diffusion (extracellular to periplasm), encoded by ECW_m0355 or ECW_m1039 or ECW_m1509 or ECW_m2416.
- L-Leucine [extracellular space] ⇌ L-Leucine [periplasm]. L-leucine transport via diffusion (extracellular to periplasm), encoded by ECW_m0355 or ECW_m1039 or ECW_m1509 or ECW_m2416.
- Potassium [extracellular space] ⇌ Potassium [periplasm]. Potassium transport via diffusion (extracellular to periplasm), encoded by ECW_m0355 or ECW_m1039 or ECW_m1509 or ECW_m2416.
- L-Lactate [extracellular space] ⇌ L-Lactate [periplasm]. L-lactate transport via diffusion (extracellular to periplasm), encoded by ECW_m1039 or ECW_m1509 or ECW_m2416 or ECW_m0355.
- L-Lactate [extracellular space] ⇌ L-Lactate [periplasm]. L-lactate transport via diffusion (extracellular to periplasm), encoded by ECW_m0355 or ECW_m1039 or ECW_m1509 or ECW_m2416.
- Glycolate [extracellular space] ⇌ Glycolate [periplasm]. Glycolate transport via diffusion (extracellular to periplasm), encoded by ECW_m0355 or ECW_m1039 or ECW_m1509 or ECW_m2416.
- Lipoate [extracellular space] ⇌ Lipoate [periplasm]. Lipoate transport via diffusion (extracellular to periplasm), encoded by ECW_m1509 or ECW_m2416 or ECW_m1039 or ECW_m0355.
- L-alanine-D-glutamate [extracellular space] ⇌ L-alanine-D-glutamate [periplasm]. L-alanyl-D-glutamate transport via diffusion (extracellular to periplasm), encoded by ECW_m2416 or ECW_m1509 or ECW_m0355 or ECW_m1039.
- L-alanine-L-glutamate [extracellular space] ⇌ L-alanine-L-glutamate [periplasm]. L-alanyl-L-glutamate transport via diffusion (extracellular to periplasm), encoded by ECW_m2416 or ECW_m1509 or ECW_m0355 or ECW_m1039.
- Lactose [extracellular space] ⇌ Lactose [periplasm]. Lactose transport via diffusion (extracellular to periplasm), encoded by ECW_m0355 or ECW_m1039 or ECW_m1509 or ECW_m2416.
- Glycerol [extracellular space] ⇌ Glycerol [periplasm]. Glycerol transport via diffusion (extracellular to periplasm), encoded by ECW_m0355 or ECW_m1039 or ECW_m1509 or ECW_m2416.
- L-Lyxose [extracellular space] ⇌ L-Lyxose [periplasm]. L-Lyxose transport via diffusion (extracellular to periplasm), encoded by ECW_m0355 or ECW_m1039 or ECW_m1509 or ECW_m2416.
- D-Malate [extracellular space] ⇌ D-Malate [periplasm]. D-Malate transport via diffusion (extracellular to periplasm), encoded by ECW_m2416 or ECW_m1509 or ECW_m0355 or ECW_m1039.
- L-Malate [extracellular space] ⇌ L-Malate [periplasm]. Malate transport via diffusion (extracellular to periplasm), encoded by ECW_m0355 or ECW_m1039 or ECW_m1509 or ECW_m2416.
- D-Mannose 6-phosphate [extracellular space] ⇌ D-Mannose 6-phosphate [periplasm]. Mannose 6-phosphate transport via diffusion (extracellular to periplasm), encoded by ECW_m0355 or ECW_m1039 or ECW_m1509 or ECW_m2416.
- Glycine [extracellular space] ⇌ Glycine [periplasm]. Glycine transport via diffusion (extracellular to periplasm), encoded by ECW_m0355 or ECW_m1039 or ECW_m1509 or ECW_m2416.
- 2(alpha-D-Mannosyl)-D-glycerate [extracellular space] ⇌ 2(alpha-D-Mannosyl)-D-glycerate [periplasm]. 2-O-alpha-mannosyl-D-glycerate transport via diffusion (extracellular to periplasm), encoded by ECW_m0355 or ECW_m1039 or ECW_m1509 or ECW_m2416.
- D-Mannose [extracellular space] ⇌ D-Mannose [periplasm]. D-mannose transport via diffusion (extracellular to periplasm), encoded by ECW_m0355 or ECW_m1039 or ECW_m1509 or ECW_m2416.
- L-Lysine [extracellular space] ⇌ L-Lysine [periplasm]. L-lysine transport via diffusion (extracellular to periplasm), encoded by ECW_m0355 or ECW_m1039 or ECW_m1509 or ECW_m2416.
- Melibiose [extracellular space] ⇌ Melibiose [periplasm]. Melibiose transport via diffusion (extracellular to periplasm), encoded by ECW_m0355 or ECW_m1039 or ECW_m1509 or ECW_m2416.
- Methanol [extracellular space] ⇌ Methanol [periplasm]. Methanol transport via diffusion (extracellular to periplasm), encoded by ECW_m1509 or ECW_m1039 or ECW_m2416 or ECW_m0355.
- GMP [extracellular space] ⇌ GMP [periplasm]. GMP transport via diffusion (extracellular to periplasm), encoded by ECW_m1509 or ECW_m2416 or ECW_m0355 or ECW_m1039.
- D-Methionine [extracellular space] ⇌ D-Methionine [periplasm]. D-methionine transport via diffusion (extracellular to periplasm), encoded by ECW_m0355 or ECW_m1039 or ECW_m1509 or ECW_m2416.
- L-Methionine Sulfoxide [extracellular space] ⇌ L-Methionine Sulfoxide [periplasm]. L-methionine S-oxide diffusion (extracellular), encoded by ECW_m0355 or ECW_m1039 or ECW_m1509 or ECW_m2416.
- Molybdate [extracellular space] ⇌ Molybdate [periplasm]. Molybdate transport via diffusion (extracellular to periplasm), encoded by ECW_m0355 or ECW_m1039 or ECW_m1509 or ECW_m2416.
- L-methionine-R-sulfoxide [extracellular space] ⇌ L-methionine-R-sulfoxide [periplasm]. L-methionine R-oxide diffusion (extracellular), encoded by ECW_m0355 or ECW_m1039 or ECW_m1509 or ECW_m2416.
- L-Methionine [extracellular space] ⇌ L-Methionine [periplasm]. L-methionine transport via diffusion (extracellular to periplasm), encoded by ECW_m0355 or ECW_m1039 or ECW_m1509 or ECW_m2416.
- Magnesium [extracellular space] ⇌ Magnesium [periplasm]. Magnesium (Mg+2) transport via diffusion (extracellular to periplasm), encoded by ECW_m0355 or ECW_m1039 or ECW_m1509 or ECW_m2416.
- Methanesulfonate [extracellular space] ⇌ Methanesulfonate [periplasm]. Methanesulfonate transport via diffusion (extracellular to periplasm), encoded by ECW_m0355 or ECW_m1039 or ECW_m1509 or ECW_m2416.
- Minocycline [extracellular space] ⇌ Minocycline [periplasm]. Minocycline transport via diffusion (extracellular to periplasm), encoded by ECW_m1509 or ECW_m2416 or ECW_m1039 or ECW_m0355.
- Nitrous oxide [extracellular space] ⇌ Nitrous oxide [periplasm]. Nitrious oxide transport via diffusion (extracellular to periplasm), encoded by ECW_m0355 or ECW_m1039 or ECW_m1509 or ECW_m2416.
- Nicotinate [extracellular space] ⇌ Nicotinate [periplasm]. Nicotinic acid transport via diffusion (extracellular to periplasm), encoded by ECW_m0355 or ECW_m1039 or ECW_m1509 or ECW_m2416.
- S-Methyl-L-methionine [extracellular space] ⇌ S-Methyl-L-methionine [periplasm]. S-methyl-L-methionine transport via diffusion (extracellular to periplasm), encoded by ECW_m0355 or ECW_m1039 or ECW_m1509 or ECW_m2416.
- D-Mannitol [extracellular space] ⇌ D-Mannitol [periplasm]. Mannitol transport via diffusion (extracellular to periplasm), encoded by ECW_m0355 or ECW_m1039 or ECW_m1509 or ECW_m2416.
- Manganese [extracellular space] ⇌ Manganese [periplasm]. Manganese (Mn+2) transport via diffusion (extracellular to periplasm), encoded by ECW_m0355 or ECW_m1039 or ECW_m1509 or ECW_m2416.
- Sodium [extracellular space] ⇌ Sodium [periplasm]. Sodium transport via diffusion (extracellular to periplasm), encoded by ECW_m0355 or ECW_m1039 or ECW_m1509 or ECW_m2416.
- Nickel [extracellular space] ⇌ Nickel [periplasm]. Nickel transport via diffusion (extracellular to periplasm), encoded by ECW_m0355 or ECW_m1039 or ECW_m1509 or ECW_m2416.
- Ammonium [extracellular space] ⇌ Ammonium [periplasm]. Ammonia transport via diffusion (extracellular to periplasm), encoded by ECW_m0355 or ECW_m1039 or ECW_m1509 or ECW_m2416.
- NMN [extracellular space] ⇌ NMN [periplasm]. NMN transport via diffusion (extracellular to periplasm), encoded by ECW_m0355 or ECW_m1039 or ECW_m1509 or ECW_m2416.
- Superoxide anion [extracellular space] ⇌ Superoxide anion [periplasm]. Superoxide anion transport via diffusion (extracellular to periplasm), encoded by ECW_m1509 or ECW_m2416 or ECW_m0355 or ECW_m1039.
- O2 [extracellular space] ⇌ O2 [periplasm]. Oxygen transport via diffusion (extracellular to periplasm), encoded by ECW_m0355 or ECW_m1039 or ECW_m1509 or ECW_m2416.
- Octanoate (n-C8:0) [extracellular space] ⇌ Octanoate (n-C8:0) [periplasm]. Octanoate transport via diffusion (extracellular to periplasm), encoded by ECW_m0355 or ECW_m1039 or ECW_m1509 or ECW_m2416.
- Phenethylamine [extracellular space] ⇌ Phenethylamine [periplasm]. Phenethylamine transport via diffusion (extracellular to periplasm), encoded by ECW_m0355 or ECW_m1039 or ECW_m1509 or ECW_m2416.
- Nitrite [extracellular space] ⇌ Nitrite [periplasm]. Nitrite transport via diffusion (extracellular to periplasm), encoded by ECW_m0355 or ECW_m1039 or ECW_m1509 or ECW_m2416.
- Ornithine [extracellular space] ⇌ Ornithine [periplasm]. Ornithine transport via diffusion (extracellular to periplasm), encoded by ECW_m0355 or ECW_m1039 or ECW_m1509 or ECW_m2416.
- Orotate [extracellular space] ⇌ Orotate [periplasm]. Orotate transport via diffusion (extracellular to periplasm), encoded by ECW_m2416 or ECW_m1509 or ECW_m1039 or ECW_m0355.
- Nitrate [extracellular space] ⇌ Nitrate [periplasm]. Nitrate transport via diffusion (extracellular to periplasm), encoded by ECW_m1509 or ECW_m0355 or ECW_m1039 or ECW_m2416.
- Phenylacetaldehyde [extracellular space] ⇌ Phenylacetaldehyde [periplasm]. Phenethylacetaldehyde transport via diffusion (extracellular to periplasm), encoded by ECW_m0355 or ECW_m1039 or ECW_m1509 or ECW_m2416.
- Propanal [extracellular space] ⇌ Propanal [periplasm]. Propanal transport via diffusion (extracellular to periplasm), encoded by ECW_m0355 or ECW_m1039 or ECW_m1509 or ECW_m2416.
- Propionate (n-C3:0) [extracellular space] ⇌ Propionate (n-C3:0) [periplasm]. Propionate transport via diffusion, encoded by ECW_m1509 or ECW_m1039 or ECW_m2416 or ECW_m0355.
- Nitric oxide [extracellular space] ⇌ Nitric oxide [periplasm]. Nitric oxide transport via diffusion (extracellular to periplasm), encoded by ECW_m0355 or ECW_m1039 or ECW_m1509 or ECW_m2416.
- L-Phenylalanine [extracellular space] ⇌ L-Phenylalanine [periplasm]. L-phenylalanine transport via diffusion (extracellular to periplasm), encoded by ECW_m0355 or ECW_m1039 or ECW_m1509 or ECW_m2416.
- Phosphate [extracellular space] ⇌ Phosphate [periplasm]. Phosphate transport via diffusion (extracellular to periplasm), encoded by ECW_m0355 or ECW_m1039 or ECW_m1509 or ECW_m2416.
- Phenylpropanoate [extracellular space] ⇌ Phenylpropanoate [periplasm]. 3-phenylpropionate transport via diffusion (extracellular to periplasm), encoded by ECW_m0355 or ECW_m1039 or ECW_m1509 or ECW_m2416.
- Phosphonate [extracellular space] ⇌ Phosphonate [periplasm]. Phosphonate transport via diffusion (extracellular to periplasm), encoded by ECW_m0355 or ECW_m1039 or ECW_m1509 or ECW_m2416.
- L-Prolinylglycine [extracellular space] ⇌ L-Prolinylglycine [periplasm]. L-Prolinylglycine transport via diffusion (extracellular to periplasm), encoded by ECW_m0355 or ECW_m1039 or ECW_m1509 or ECW_m2416.
- L-Proline [extracellular space] ⇌ L-Proline [periplasm]. L-proline transport via diffusion (extracellular to periplasm), encoded by ECW_m1509 or ECW_m2416 or ECW_m0355 or ECW_m1039.
- Psicoselysine [extracellular space] ⇌ Psicoselysine [periplasm]. Psicoselysine transporter via diffusion (extracellular), encoded by ECW_m2416 or ECW_m1509 or ECW_m0355 or ECW_m1039.
- O-Phospho-L-serine [extracellular space] ⇌ O-Phospho-L-serine [periplasm]. Phospho-L-serine transport via diffusion (extracellular to periplasm), encoded by ECW_m0355 or ECW_m1039 or ECW_m1509 or ECW_m2416.
- (R)-Pantothenate [extracellular space] ⇌ (R)-Pantothenate [periplasm]. Pantothenate transport via diffusion (extracellular to periplasm), encoded by ECW_m0355 or ECW_m1039 or ECW_m1509 or ECW_m2416.
- Putrescine [extracellular space] ⇌ Putrescine [periplasm]. Putrescine transport via diffusion (extracellular to periplasm), encoded by ECW_m0355 or ECW_m1039 or ECW_m1509 or ECW_m2416.
- Pyridoxamine [extracellular space] ⇌ Pyridoxamine [periplasm]. Pyridoxamine transport via diffusion (extracellular), encoded by ECW_m2416 or ECW_m1039 or ECW_m1509 or ECW_m0355.
- Pyridoxine [extracellular space] ⇌ Pyridoxine [periplasm]. Pyridoxine transport via diffusion (extracellular), encoded by ECW_m2416 or ECW_m1039 or ECW_m1509 or ECW_m0355.
- Pyridoxal [extracellular space] ⇌ Pyridoxal [periplasm]. Pyridoxal transport via diffusion (extracellular), encoded by ECW_m2416 or ECW_m1039 or ECW_m1509 or ECW_m0355.
- Pyruvate [extracellular space] ⇌ Pyruvate [periplasm]. Pyruvate transport via diffusion (extracellular to periplasm), encoded by ECW_m0355 or ECW_m1039 or ECW_m1509 or ECW_m2416.
- Quinate [extracellular space] ⇌ Quinate [periplasm]. Quinate transport via diffusion (extracellular to periplasm), encoded by ECW_m2416 or ECW_m1509 or ECW_m0355 or ECW_m1039.
- D-Sorbitol [extracellular space] ⇌ D-Sorbitol [periplasm]. D-sorbitol transport via diffusion (extracellular to periplasm), encoded by ECW_m0355 or ECW_m1039 or ECW_m1509 or ECW_m2416.
- Alpha-D-Ribose 5-phosphate [extracellular space] ⇌ Alpha-D-Ribose 5-phosphate [periplasm]. Ribose 5-phosphate transport via diffusion (extracellular to periplasm), encoded by ECW_m0355 or ECW_m1039 or ECW_m1509 or ECW_m2416.
- Selenate [extracellular space] ⇌ Selenate [periplasm]. Selenate transport via diffusion (extracellular to periplasm), encoded by ECW_m1509 or ECW_m1039 or ECW_m2416 or ECW_m0355.
- D-Ribose [extracellular space] ⇌ D-Ribose [periplasm]. Ribose transport via diffusion (extracellular to periplasm), encoded by ECW_m0355 or ECW_m1039 or ECW_m1509 or ECW_m2416.
- L-Serine [extracellular space] ⇌ L-Serine [periplasm]. L-serine transport via diffusion (extracellular to periplasm), encoded by ECW_m0355 or ECW_m1039 or ECW_m1509 or ECW_m2416.
- L-Rhamnose [extracellular space] ⇌ L-Rhamnose [periplasm]. L-rhamnose transport via diffusion (extracellular to periplasm), encoded by ECW_m2416 or ECW_m0355 or ECW_m1039 or ECW_m1509.
- Shikimate [extracellular space] ⇌ Shikimate [periplasm]. Shikimate transport via diffusion (extracellular to periplasm), encoded by ECW_m0355 or ECW_m1039 or ECW_m1509 or ECW_m2416.
- Selenite [extracellular space] ⇌ Selenite [periplasm]. Selenite transport via diffusion (extracellular to periplasm), encoded by ECW_m1509 or ECW_m1039 or ECW_m2416 or ECW_m0355.
- Sulfur dioxide [extracellular space] ⇌ Sulfur dioxide [periplasm]. SO2 transport via diffusion (extracellular to periplasm), encoded by ECW_m0355 or ECW_m1039 or ECW_m1509 or ECW_m2416.
- Taurine [extracellular space] ⇌ Taurine [periplasm]. Taurine transport via diffusion (extracellular to periplasm), encoded by ECW_m0355 or ECW_m1039 or ECW_m1509 or ECW_m2416.
- Thiocyanate [extracellular space] ⇌ Thiocyanate [periplasm]. Thiocyanate transport via diffusion (extracellular to periplasm), encoded by ECW_m0355 or ECW_m1039 or ECW_m1509 or ECW_m2416.
- Sulfite [extracellular space] ⇌ Sulfite [periplasm]. Sulfite transport via diffusion (extracellular to periplasm), encoded by ECW_m0355 or ECW_m1039 or ECW_m1509 or ECW_m2416.
- Sulfate [extracellular space] ⇌ Sulfate [periplasm]. Sulfate transport via diffusion (extracellular to periplasm), encoded by ECW_m0355 or ECW_m1039 or ECW_m1509 or ECW_m2416.
- Spermidine [extracellular space] ⇌ Spermidine [periplasm]. Spermidine transport via diffusion (extracellular to periplasm), encoded by ECW_m0355 or ECW_m1039 or ECW_m1509 or ECW_m2416.
- Thymidine [extracellular space] ⇌ Thymidine [periplasm]. Thymidine transport via diffusion (extracellular to periplasm), encoded by ECW_m0355 or ECW_m1039 or ECW_m1509 or ECW_m2416.
- Thiamin [extracellular space] ⇌ Thiamin [periplasm]. Thiamine transport via diffusion (extracellular to periplasm), encoded by ECW_m0355 or ECW_m1039 or ECW_m1509 or ECW_m2416.
- L-Threonine O-3-phosphate [extracellular space] ⇌ L-Threonine O-3-phosphate [periplasm]. Phospho-L-threonine transport via diffusion (extracellular to periplasm), encoded by ECW_m0355 or ECW_m1039 or ECW_m1509 or ECW_m2416.
- Succinate [extracellular space] ⇌ Succinate [periplasm]. Succinate transport via diffusion (extracellular to periplasm), encoded by ECW_m0355 or ECW_m1039 or ECW_m1509 or ECW_m2416.
- L-Tryptophan [extracellular space] ⇌ L-Tryptophan [periplasm]. L-tryptophan transport via diffusion (extracellular to periplasm), encoded by ECW_m0355 or ECW_m1039 or ECW_m1509 or ECW_m2416.
- Sucrose [extracellular space] ⇌ Sucrose [periplasm]. Sucrose transport transport via diffusion (extracellular to periplasm), encoded by ECW_m0355 or ECW_m1039 or ECW_m1509 or ECW_m2416.
- Sucrose [periplasm] → Sucrose [cytosol]. Sucrose transport via permease, encoded by ECW_m2594.
- L-Threonine [extracellular space] ⇌ L-Threonine [periplasm]. L-threonine transport via diffusion (extracellular to periplasm), encoded by ECW_m0355 or ECW_m1039 or ECW_m1509 or ECW_m2416.
- Thymine [extracellular space] ⇌ Thymine [periplasm]. Thymine transport via diffusion (extracellular to periplasm), encoded by ECW_m1039 or ECW_m1509 or ECW_m2416 or ECW_m0355.
- Sulfoacetate [extracellular space] ⇌ Sulfoacetate [periplasm]. Sulfoaceate transport via diffusion (extracellular to periplasm), encoded by ECW_m1509 or ECW_m2416 or ECW_m0355 or ECW_m1039.
- Thiosulfate [extracellular space] ⇌ Thiosulfate [periplasm]. Thiosulfate transport via diffusion (extracellular to periplasm), encoded by ECW_m0355 or ECW_m1039 or ECW_m1509 or ECW_m2416.
- Trimethylamine N-oxide [extracellular space] ⇌ Trimethylamine N-oxide [periplasm]. Trimethylamine N-oxide transport via diffusion (extracellular to periplasm), encoded by ECW_m0355 or ECW_m1039 or ECW_m1509 or ECW_m2416.
- D-tartrate [extracellular space] ⇌ D-tartrate [periplasm]. D-tartrate transport via diffusion (extracellular to periplasm), encoded by ECW_m1509 or ECW_m2416 or ECW_m0355 or ECW_m1039.
- L-tartrate [extracellular space] ⇌ L-tartrate [periplasm]. Tartrate transport via diffusion (extracellular to periplasm), encoded by ECW_m0355 or ECW_m1039 or ECW_m1509 or ECW_m2416.
- Trimethylamine [extracellular space] ⇌ Trimethylamine [periplasm]. Trimethylamine transport via diffusion (extracellular to periplasm), encoded by ECW_m0355 or ECW_m1039 or ECW_m1509 or ECW_m2416.
- Tetracycline [extracellular space] ⇌ Tetracycline [periplasm]. Tetracycline transport via diffusion (extracellular to periplasm), encoded by ECW_m1509 or ECW_m2416 or ECW_m1039 or ECW_m0355.
- UMP [extracellular space] ⇌ UMP [periplasm]. UMP transport via diffusion (extracellular to periplasm), encoded by ECW_m1039 or ECW_m1509 or ECW_m2416 or ECW_m0355.
- Trehalose [extracellular space] ⇌ Trehalose [periplasm]. Trehalose transport via diffusion (extracellular to periplasm), encoded by ECW_m0355 or ECW_m1039 or ECW_m1509 or ECW_m2416.
- Uracil [extracellular space] ⇌ Uracil [periplasm]. Uracil transport via diffusion (extracellular to periplasm), encoded by ECW_m0355 or ECW_m1039 or ECW_m1509 or ECW_m2416.
- Tungstate [extracellular space] ⇌ Tungstate [periplasm]. Tungstate transport via diffusion (extracellular to periplasm), encoded by ECW_m2416 or ECW_m1509 or ECW_m0355 or ECW_m1039.
- Urea [extracellular space] ⇌ Urea [periplasm]. Urea transport via diffusion (extracellular to periplasm), encoded by ECW_m0355 or ECW_m1039 or ECW_m1509 or ECW_m2416.
- Tyramine [extracellular space] ⇌ Tyramine [periplasm]. Tyramine transport via diffusion (extracellular to periplasm), encoded by ECW_m0355 or ECW_m1039 or ECW_m1509 or ECW_m2416.
- L-Valine [extracellular space] ⇌ L-Valine [periplasm]. L-valine transport via diffusion (extracellular to periplasm), encoded by ECW_m0355 or ECW_m1039 or ECW_m1509 or ECW_m2416.
- Phosphotyrosine [extracellular space] ⇌ Phosphotyrosine [periplasm]. Phopho-L-tyrosine transport via diffusion (extracellular to periplasm), encoded by ECW_m2416 or ECW_m0355 or ECW_m1039 or ECW_m1509.
- Xanthine [extracellular space] ⇌ Xanthine [periplasm]. Xanthine transport via diffusion (extracellular to periplasm), encoded by ECW_m0355 or ECW_m1039 or ECW_m1509 or ECW_m2416.
- Xanthosine 5'-phosphate [extracellular space] ⇌ Xanthosine 5'-phosphate [periplasm]. XMP transport via diffusion (extracellular to periplasm), encoded by ECW_m0355 or ECW_m1039 or ECW_m1509 or ECW_m2416.
- Xanthosine [extracellular space] ⇌ Xanthosine [periplasm]. Xanthosine transport via diffusion (extracellular to periplasm), encoded by ECW_m0355 or ECW_m1039 or ECW_m1509 or ECW_m2416.
- L-Xylulose [extracellular space] ⇌ L-Xylulose [periplasm]. L-xylulose transport via diffusion (extracellular to periplasm), encoded by ECW_m0355 or ECW_m1039 or ECW_m1509 or ECW_m2416.
- D-Xylose [extracellular space] ⇌ D-Xylose [periplasm]. D-xylose transport via diffusion (extracellular to periplasm), encoded by ECW_m0355 or ECW_m1039 or ECW_m1509 or ECW_m2416.
- L-Tyrosine [extracellular space] ⇌ L-Tyrosine [periplasm]. L-tyrosine transport via diffusion (extracellular to periplasm), encoded by ECW_m0355 or ECW_m1039 or ECW_m1509 or ECW_m2416.
- Zinc [extracellular space] ⇌ Zinc [periplasm]. Zinc (Zn+2) transport via diffusion (extracellular to periplasm), encoded by ECW_m0355 or ECW_m1039 or ECW_m1509 or ECW_m2416.
- UDP-N-acetyl-D-glucosamine [extracellular space] ⇌ UDP-N-acetyl-D-glucosamine [periplasm]. UDP-N-acetyl-D-glucosamine transport via diffusion (extracellular to periplasm), encoded by ECW_m0355 or ECW_m1039 or ECW_m1509 or ECW_m2416.
- Cellobiose [extracellular space] ⇌ Cellobiose [periplasm]. Cellobiose transport transport via diffusion extracellular to periplasm, encoded by ECW_m0355 or ECW_m1039 or ECW_m1509 or ECW_m2416.
- Cellobiose [periplasm] → Cellobiose [cytosol]. Cellobiose transport via permease, encoded by ECW_m1663.
- Salicin [extracellular space] ⇌ Salicin [periplasm]. Salicin transport transport via diffusion extracellular to periplasm, encoded by ECW_m0355 or ECW_m1039 or ECW_m1509 or ECW_m2416.
- Salicin [periplasm] → Salicin [cytosol]. Salicin transport via permease, encoded by ECW_m1663.
- UDP-N-acetyl-D-galactosamine [extracellular space] ⇌ UDP-N-acetyl-D-galactosamine [periplasm]. UDP-N-acetyl-D-galactosamine transport via diffusion (extracellular to periplasm), encoded by ECW_m0355 or ECW_m1039 or ECW_m1509 or ECW_m2416.
- Raffinose [extracellular space] ⇌ Raffinose [periplasm]. Raffinose transport transport via diffusion extracellular to periplasm, encoded by ECW_m0355 or ECW_m1039 or ECW_m1509 or ECW_m2416.
- UDPgalactose [extracellular space] ⇌ UDPgalactose [periplasm]. UDPgalactose transport via diffusion (extracellular to periplasm), encoded by ECW_m0355 or ECW_m1039 or ECW_m1509 or ECW_m2416.
- 3 Hydroxyphenylacetic acid [extracellular space] ⇌ 3 Hydroxyphenylacetic acid [periplasm]. 3 hydroxyphenylacetic acid transport via diffusion extracellular to periplasm, encoded by ECW_m0355 or ECW_m1039 or ECW_m1509 or ECW_m2416.
- D Galactosamine [extracellular space] ⇌ D Galactosamine [periplasm]. D Galactosamine transport transport via diffusion extracellular to periplasm, encoded by ECW_m0355 or ECW_m1039 or ECW_m1509 or ECW_m2416.
- UDP-D-glucuronate [extracellular space] ⇌ UDP-D-glucuronate [periplasm]. UDP-D-glucuronate transport via diffusion (extracellular to periplasm), encoded by ECW_m0355 or ECW_m1039 or ECW_m1509 or ECW_m2416.
- 4 Hydroxyphenylacetic acid [extracellular space] ⇌ 4 Hydroxyphenylacetic acid [periplasm]. 4 hydroxyphenylacetate transport via diffusion extracellular to periplasm, encoded by ECW_m0355 or ECW_m1039 or ECW_m1509 or ECW_m2416.
- UDPglucose [extracellular space] ⇌ UDPglucose [periplasm]. UDPglucose transport via diffusion (extracellular to periplasm), encoded by ECW_m0355 or ECW_m1039 or ECW_m1509 or ECW_m2416.
- D Arabinose [extracellular space] ⇌ D Arabinose [periplasm]. D-arabinose transport via diffusion (extracellular to periplasm), encoded by ECW_m0355 or ECW_m1039 or ECW_m1509 or ECW_m2416.